AGORA2 Salmonella enterica subsp enterica serovar Paratyphi B str SPB7: genome-scale metabolic model of Salmonella enterica subsp enterica serovar Paratyphi B str SPB7 (version 2.01)
AGORA2 reconstructs the metabolism of human-associated microbes: drafts from KBase/ModelSEED refined with the DEMETER pipeline (Heinken et al. 2023, PMID 36658342).

The model has 2398 reactions, 2158 metabolites and 1458 genes. Metabolites by compartment: cytosol 1728, extracellular space 215, periplasm 215.

Subsystems (reactions, genes):
- Transport, periplasmatic: 451, 0
- Exchange/demand reaction: 233, 112
- Glycerophospholipid metabolism: 203, 67
- Fatty acid synthesis: 131, 12
- Nucleotide interconversion: 84, 68
- Xenobiotics metabolism: 47, 41
- Arginine and proline metabolism: 46, 72
- Glycolysis/gluconeogenesis: 38, 63
- Cell wall biosynthesis: 38, 40
- Valine, leucine, and isoleucine metabolism: 36, 41
- Vitamin B12 metabolism: 36, 31
- Pyruvate metabolism: 34, 67
- Pentose phosphate pathway: 32, 52
- Reactions with no subsystem: 32, 22
- Pentose and glucuronate interconversions: 31, 55
- Lipopolysaccharide biosynthesis: 30, 33
- Methionine and cysteine metabolism: 29, 40
- Folate metabolism: 28, 31
- Fructose and mannose metabolism: 28, 58
- Ubiquinone and other terpenoid-quinone biosynthesis: 24, 18
- Starch and sucrose metabolism: 24, 26
- Tyrosine metabolism: 23, 33
- Citric acid cycle: 23, 39
- Pyrimidine synthesis: 23, 22
- Lysine metabolism: 22, 25
- Flavonoid, isoflavonoid, and polyphenol metabolism: 22, 21
- Glycine, serine, alanine, and threonine metabolism: 21, 38
- Fatty acid oxidation: 21, 19
- Phenylalanine metabolism: 21, 36
- Aminosugar metabolism: 20, 34
- Histidine metabolism: 20, 27
- Biotin metabolism: 19, 13
- Terpenoid backbone biosynthesis: 19, 18
- Peptide metabolism: 18, 9
- NAD metabolism: 18, 26
- Inositol phosphate metabolism: 17, 21
- Purine catabolism: 17, 22
- Miscellaneous: 17, 29
- Propanoate metabolism: 16, 36
- Pyrimidine catabolism: 16, 19
- Tryptophan metabolism: 16, 27
- Vitamin B6 metabolism: 15, 20
- Vitamin B2 metabolism: 15, 16
- Glutamate metabolism: 14, 18
- Thiamine metabolism: 14, 22
- CoA synthesis: 13, 12
- Glyoxylate and dicarboxylate metabolism: 13, 36
- Glutathione metabolism: 13, 24
- Sulfur metabolism: 13, 21
- Purine synthesis: 13, 14
- Butanoate metabolism: 12, 13
- Drug metabolism: 12, 3
- Alanine and aspartate metabolism: 12, 19
- Galactose metabolism: 12, 20
- Beta-alanine metabolism: 9, 18
- Ascorbate and aldarate metabolism: 9, 16
- Heme synthesis: 9, 10
- Aminobenzoate degradation: 8, 11
- Urea cycle: 8, 22
- Sphingolipid metabolism: 8, 7
- Others: 8, 11
- N-glycan degradation: 7, 8
- Plant polysaccharide degradation: 6, 4
- Nucleotide sugar metabolism: 6, 14
- Unassigned: 6, 19
- Methane metabolism: 5, 5
- O-glycan degradation: 5, 4
- Naphthalene degradation: 5, 3
- Nucleotide salvage pathway: 4, 6
- Phenylpropanoid biosynthesis: 4, 2
- Steroid metabolism: 4, 6
- Cholesterol metabolism: 4, 5
- Squalene and cholesterol synthesis: 4, 7
- Geraniol degradation: 4, 9
- Nitrogen metabolism: 4, 4
- Vitamin A metabolism: 4, 9
- Zeatin biosynthesis: 3, 3
- Fluorobenzoate degradation: 3, 1
- Tetrahydrobiopterin metabolism: 3, 2
- Primary amine metabolism: 3, 3
- Bile acid metabolism: 3, 2
- Fatty acid biosynthesis: 3, 2
- Taurine and hypotaurine metabolism: 3, 8
- Selenoamino acid metabolism: 3, 4
- ROS detoxification: 3, 9
- Polycyclic aromatic hydrocarbon degradation: 2, 1
- Chlorocyclohexane and chlorobenzene degradation: 2, 1
- Toluene degradation: 2, 3
- Atrazine degradation: 2, 2
- Benzoate degradation: 2, 3
- Oxidative phosphorylation: 2, 4
- Biosynthesis of siderophore group nonribosomal peptides: 2, 3
- Nicotine degradation: 2, 3
- tRNA Charging: 2, 3
- Xylene degradation: 2, 2
- Histone phosphorylation: 2, 5
- Limonene and pinene degradation: 2, 3
- CoA catabolism: 2, 3
- Carbon fixation pathways in prokaryotes: 1, 4
- alpha-Linolenic acid metabolism: 1, 1
- Glycine, serine and threonine metabolism: 1, 1
- Phosphonate and phosphinate metabolism: 1, 1
- Transport, extracellular: 1, 0
- C5-branched dibasic acid metabolism: 1, 2
- Inorganic ion metabolism: 1, 1
- Arachidonic acid metabolism: 1, 2
- Alkaloid synthesis: 1, 1
- Chloroalkane and chloroalkene degradation: 1, 1
- D-Arginine and D-ornithine metabolism: 1, 2
- Oxalate metabolism: 1, 1
- Cyanoamino acid metabolism: 1, 2
- Aminophosphonate metabolism: 1, 2
- Lipoate metabolism: 1, 2
- Phosphatidylinositol phosphate metabolism: 1, 1
- Carbon fixation in photosynthetic organisms: 1, 1
- Isoquinoline alkaloid biosynthesis: 1, 1
- Bile acid synthesis: 1, 6